774.13 (emmamglass/Bacterial_Pathogens_GENRE_Database): Porphyrin and chlorophyll metabolism
Organism: Bartonella bacilliformis
19 reactions and 25 genes.
The model file names no subsystems; reactions are grouped by the subsystem or pathway that their identifiers have in BiGG, VMH, KEGG or MetaCyc, so a group may be only a fragment of its pathway.
The model names genes by KEGG entries, such as bpsa:BBU_1201. These are probably homologs, not this organism's own genes.

reaction | equation | compartment | EC | gene rule | PMID
CobT | Nicotinate ribonucleotide + Dimethylbenzimidazole ⇌ Niacin + alpha-Ribazole 5'-phosphate + H+ | cytosol | 2.4.2.21 | bpsa:BBU_1201 or bbk:BARBAKC583_0851 | -
alpha-ribazole 5-phosphate phosphatase | H2O + alpha-Ribazole 5'-phosphate → alpha-Ribazole + Phosphate | cytosol | 3.1.3.73 | kre:GWK63_00375 | -
S-adenosyl-L-methionine:precorrin-4 C11 methyltransferase | Precorrin 4 + S-Adenosyl-L-methionine ⇌ Precorrin 5 + S-Adenosyl-homocysteine + H+ | cytosol | 2.1.1.133 | cep:Cri9333_4518 | -
Precorrin-4 C11-Methyltransferase | Cobalt-precorrin 4 + S-Adenosyl-L-methionine ⇌ Cobalt-precorrin 5 + S-Adenosyl-homocysteine | cytosol | 2.1.1.133 | cep:Cri9333_4518 | -
S-Adenosyl-L-Methionine:Cobalt-Precorrin-5B (C1)-Methyltransferase | Cobalt-precorrin 5B + S-Adenosyl-L-methionine ⇌ Cobalt-precorrin 6 + S-Adenosyl-homocysteine + H+ | cytosol | 2.1.1.195 | fpr:FP2_02770 or fpa:FPR_29210 or pth:PTH_0951 | -
rxn07588 | S-Adenosyl-L-methionine + Cobalt-precorrin 6B ⇌ Cobalt-precorrin 7 + S-Adenosyl-homocysteine + H+ | cytosol | 2.1.1.-, 2.1.1.132 | pbq:C3V37_02295 | -
Precorrin 5 <=> Precorrin 6X | H2O + S-Adenosyl-L-methionine + Precorrin 5 ⇌ Precorrin 6A + S-Adenosyl-homocysteine + Acetate + 2 H+ | cytosol | 2.1.1.152 | mbry:B1812_16085 | -
Heme O Biosynthesis | Heme + Farnesyldiphosphate + H2O ⇌ hemeO + PPi + H+ | cytosol | 2.5.1.- | bbk:BARBAKC583_0405 | -
rxn05121 | hemeO ⇌ hemeA | cytosol | - | bbk:BARBAKC583_0627 | -
Glutamate--Trna Ligase | tRNA-Glu + ATP + L-Glutamate ⇌ L-Glutamyl-tRNA-Glu + PPi + AMP + H+ | cytosol | 6.1.1.17, 6.1.1.24 | bbk:BARBAKC583_0600 or bbk:BARBAKC583_0607 | -
Hydrogenobyrinic-Acid-A,C-Diamide:Cobalt Cobalt-Ligase (Adp-Forming) | Co2+ + Hydrogenobyrinate diamide + H2O + ATP ⇌ ADP + Phosphate + 5 H+ + Cob(II)yrinate diamide | cytosol | 6.6.1.2 | bbk:BARBAKC583_0079 or bbk:BARBAKC583_0080 or shn:Shewana3_4201 | -
cob(II)yrinic acid-a,c-diamide:FMN oxidoreductase | FMNH2 + 2 Cob(II)yrinate diamide ⇌ FMN + 2 Cob(I)yrinate diamide + 2 H+ | cytosol | 1.16.8.1 | bbk:BARBAKC583_0855 | -
Magnesium-protoporphyrin IX chelatase | Mg + Protoporphyrin + H2O + ATP ⇌ Mg-protoporphyrin IX + ADP + Phosphate + 3 H+ | cytosol | 6.6.1.1 | suam:BOO69_19460 or mka:MK0192 | -
rxn11665 | Mg-Protoporphyrin IX 13-monomethyl ester + H2O + A ⇌ 13(1)-Hydroxy-Mg-protoporphyrin IX 13-monomethyl ester + AH2 | cytosol | - | mez:Mtc_0921 or dti:Desti_0268 | -
rxn11666 | 13(1)-Hydroxy-Mg-protoporphyrin IX 13-monomethyl ester + A ⇌ 13(1)-Oxo-Mg-protoporphyrin IX 13-monomethyl ester + AH2 | cytosol | - | mez:Mtc_0921 or dti:Desti_0268 | -
rxn11667 | 13(1)-Oxo-Mg-protoporphyrin IX 13-monomethyl ester + A ⇌ Divinylprotochlorophyllide + AH2 | cytosol | - | mez:Mtc_0921 or dti:Desti_0268 | -
Coproporphyrinogen-Iii:S-Adenosyl-L-Methionine Oxidoreductase(Decarboxylating) | CoproporphyrinogenIII + 2 S-Adenosyl-L-methionine ⇌ ProtoporphyrinogenIX + 2 5'-Deoxyadenosine + 2 CO2 + 2 L-Methionine | cytosol | 1.3.98.3, 1.3.99.22 | shi:Shel_10300 or gfe:Gferi_02365 | -
(S)-4-Amino-5-oxopentanoate 4,5-aminomutase | L-Glutamate1-semialdehyde ⇌ 5-Aminolevulinate | cytosol | 5.4.3.8 | ncn:BZZ01_15460 | -
Anaerobic Cobalt Chelatase | Sirohydrochlorin + Co2+ ⇌ Cobalt-precorrin 2 + 2 H+ | cytosol | 4.99.1.3 | kal:KALB_1452 | -

Genes: bbk:BARBAKC583_0855, bpsa:BBU_1201, bbk:BARBAKC583_0851, cep:Cri9333_4518, bbk:BARBAKC583_0405, bbk:BARBAKC583_0600, bbk:BARBAKC583_0607, bbk:BARBAKC583_0079, bbk:BARBAKC583_0080, shn:Shewana3_4201, fpr:FP2_02770, fpa:FPR_29210, pth:PTH_0951, suam:BOO69_19460, mka:MK0192, mez:Mtc_0921, dti:Desti_0268, shi:Shel_10300, gfe:Gferi_02365, ncn:BZZ01_15460, bbk:BARBAKC583_0627, kal:KALB_1452, pbq:C3V37_02295, kre:GWK63_00375, mbry:B1812_16085